Alanine, aspartate and glutamate metabolism in Lactobacillus iners
Subsystem of Lactobacillus iners UPII 60-B (Tjmoutinho/Lactobacillus), a genome-scale metabolic model of Lactobacillus iners. It holds 5 reactions and 5 genes.
The model file names no subsystems; reactions are grouped by the subsystem or pathway that their identifiers have in BiGG, VMH, KEGG or MetaCyc, so a group may be only a fragment of its pathway.

- H2O + N-Acetyl-L-aspartate <=> Acetate + L-Aspartate in the cytosol. N-Acetyl-L-aspartate amidohydrolase (EC 3.5.1.15), encoded by 928328_._3_._peg_._1066.
- H2O + ATP + L-Aspartate + L-Glutamine => PPi + AMP + L-Glutamate + 2 H+ + L-Asparagine in the cytosol. L-aspartate:L-glutamine amido-ligase (AMP-forming) (EC 6.3.5.4), encoded by 928328_._3_._peg_._31.
- ATP + NH3 + L-Glutamate => ADP + Phosphate + L-Glutamine + H+ in the cytosol. L-Glutamate:ammonia ligase (ADP-forming) (EC 6.3.1.2), encoded by 928328_._3_._peg_._164.
- ATP + NH3 + L-Aspartate => PPi + AMP + 2 H+ + L-Asparagine in the cytosol. L-Aspartate:ammonia ligase (AMP-forming) (EC 6.3.1.1, 6.3.5.4), encoded by 928328_._3_._peg_._1096.
- H2O + 2 ATP + CO2 + NH3 <=> 2 ADP + Phosphate + 3 H+ + Carbamoylphosphate in the cytosol. Carbon-dioxide:ammonia ligase (ADP-forming,carbamate-phosphorylating) (EC 6.3.4.16, 6.3.4.16-), encoded by 928328_._3_._peg_._1053.